One subsystem of Pseudomonas putida KT2440 (brsynth/rptools), a genome-scale metabolic model of Pseudomonas putida KT2440: 3 reactions and 3 genes.

- benzyl alcohol + NAD(+) => H(+) + NADH + benzaldehyde in the cytoplasm. R18BEE766 (EC 1.1.1.1, 1.1.1.21, 1.1.1.90), encoded by pWW0_128.
- H2O + benzaldehyde + NAD(+) => 2 H(+) + NADH + benzoate in the cytoplasm. R1F6F6102 (EC 1.2.1.28, 1.2.1.29), encoded by pWW0_131.
- H2O + 4-hydroxybenzaldehyde + NAD(+) => 2 H(+) + NADH + 4-hydroxybenzoate in the cytoplasm. RBD5405E2 (EC 1.2.1.28, 1.2.1.64), encoded by Q88HJ9_PSEPK.

Genes: pWW0_128, pWW0_131, Q88HJ9_PSEPK

Subsystem: kegg:Toluene degradation